GEM_ADVE_OB3b_pMMO_UT (junwony/OB3b_GEM): Porphyrin and chlorophyll metabolism
Organism: an organism or community that the file does not name
41 reactions and 28 genes.
The model file names no subsystems; reactions are grouped by the subsystem or pathway that their identifiers have in BiGG, VMH, KEGG or MetaCyc, so a group may be only a fragment of its pathway.

- 4 H+ + UroporphyrinogenI <=> 4 CO2 + CoproporphyrinogenI in the cytosol. Uroporphyrinogen I carboxy-lyase (EC 4.1.1.37), encoded by ADVE02_v2_12446.
- S-Adenosyl-L-methionine + Precorrin 2 <=> S-Adenosyl-homocysteine + H+ + Precorrin 3A in the cytosol. S-Adenosyl-L-methionine:precorrin-4 C20-methyltransferase (EC 2.1.1.130), encoded by ADVE02_v2_13114.
- H2O + S-Adenosyl-L-methionine + Precorrin 5 <=> S-Adenosyl-homocysteine + Acetate + 2 H+ + Precorrin 6A in the cytosol. Precorrin 5 <=> Precorrin 6X (EC 2.1.1.152), encoded by ADVE02_v2_13107.
- S-Adenosyl-L-methionine + Cobalt-precorrin 4 <=> S-Adenosyl-homocysteine + H+ + Cobalt-precorrin 5 in the cytosol. cobalt-precorrin-4 methyltransferase (EC 2.1.1.133), encoded by ADVE02_v2_13109.
- S-Adenosyl-L-methionine + Precorrin 4 <=> S-Adenosyl-homocysteine + H+ + Precorrin 5 in the cytosol. S-adenosyl-L-methionine:precorrin-4 C11 methyltransferase (EC 2.1.1.133), encoded by ADVE02_v2_13109.
- S-Adenosyl-L-methionine + Precorrin 3B <=> S-Adenosyl-homocysteine + 2 H+ + Precorrin 4 in the cytosol. S-Adenosyl-L-methionine:precorrin-3B C17-methyltransferase (EC 2.1.1.131), encoded by ADVE02_v2_13113.
- S-Adenosyl-L-methionine + Cobalt-precorrin 3 <=> S-Adenosyl-homocysteine + Cobalt-precorrin 4 in the cytosol. precorrin-3B C17-methyltransferase (EC 2.1.1.131), encoded by ADVE02_v2_13113.
- 2 S-Adenosyl-L-methionine + Precorrin 6B <=> CO2 + 2 S-Adenosyl-homocysteine + 2 H+ + Precorrin 8 in the cytosol. S-Adenosyl-L-methionine:1-precorrin-6Y C5,15-methyltransferase (C-12-decarboxylating) (EC 2.1.1.132), encoded by ADVE02_v2_13111.
- 3 H+ + Precorrin 8 <=> Hydrogenobyrinate in the cytosol. Precorrin 8X 11,12-methylmutase (EC 5.4.99.61, 5.4.1.2), encoded by ADVE02_v2_13115.
- 2 H2O + 2 ATP + 2 L-Glutamine + Hydrogenobyrinate <=> 2 ADP + 2 Phosphate + 2 L-Glutamate + 2 H+ + Hydrogenobyrinate diamide in the cytosol. rxn06887 (EC 6.3.5.9), encoded by ADVE02_v2_13108.
- ATP + L-Glutamate + tRNA-Glu => PPi + AMP + H+ + L-Glutamyl-tRNA-Glu in the cytosol. L-Glutamate:tRNA(Glu) ligase (AMP-forming) (EC 6.1.1.24, 6.1.1.17), encoded by ADVE02_v2_14176.
- 4 H2O + 4 ATP + 4 L-Glutamine + Adenosyl cobyrinate diamide <=> 4 ADP + 4 Phosphate + 4 L-Glutamate + 4 H+ + Adenosylcobyric acid in the cytosol. adenosylcobyric acid synthase (glutamine-hydrolysing) (EC 6.3.5.10), encoded by ADVE02_v2_10146.
- ATP + (R)-1-Aminopropan-2-yl phosphate + Adenosylcobyric acid <=> ADP + Phosphate + H+ + Adenosyl cobinamide phosphate in the cytosol. adenosylcobyric acid:(R)-1-aminopropan-2-yl phosphate ligase (EC 6.3.1.10), encoded by ADVE02_v2_10145.
- ATP + Adenosyl cobinamide <=> ADP + H+ + Adenosyl cobinamide phosphate in the cytosol. Adenosyl cobinamide kinase (EC 2.7.1.156), encoded by ADVE02_v2_10143.
- GTP + Adenosyl cobinamide phosphate <=> PPi + H+ + Adenosylcobinamide-GDP in the cytosol. Adenosyl cobinamide phosphate guanyltransferase (EC 2.7.7.62), encoded by ADVE02_v2_10143.
- alpha-Ribazole + Adenosylcobinamide-GDP <=> H+ + GMP + Calomide in the cytosol. Adenosylcobalamin 5'-phosphate synthase (EC 2.7.8.26), encoded by ADVE02_v2_13272.
- GTP + Adenosyl cobinamide <=> GDP + H+ + Adenosyl cobinamide phosphate in the cytosol. rxn04413 (EC 2.7.1.156), encoded by ADVE02_v2_10143.
- ATP + 1-Aminopropan-2-ol + Adenosylcobyric acid <=> ADP + Phosphate + H+ + Adenosyl cobinamide in the cytosol. adenosylcobyric acid:(R)-1-aminopropan-2-ol ligase (ADP-forming) (EC 6.3.1.10), encoded by ADVE02_v2_10145.
- ATP + H+ + Cobinamide <=> Triphosphate + Adenosyl cobinamide in the cytosol. ATP:cobinamide Cobeta-adenosyltransferase (EC 2.5.1.17), encoded by ADVE02_v2_11365.
- ATP + H+ + Cob(I)yrinate diamide <=> Triphosphate + Adenosyl cobyrinate diamide in the cytosol. ATP:cob(I)yrinic acid-a,c-diamide Cobeta-adenosyltransferase (EC 2.5.1.17), encoded by ADVE02_v2_11365.
- H2O + ATP + Co2+ + Hydrogenobyrinate diamide <=> ADP + Phosphate + 2 H+ + Cob(II)yrinate diamide in the cytosol. hydrogenobyrinic-acid-a,c-diamide:cobalt cobalt-ligase (ADP-forming) (EC 6.6.1.2), encoded by ADVE02_v2_13238 or ADVE02_v2_12989.
- FMNH2 + 2 Cob(II)yrinate diamide <=> FMN + 3 H+ + 2 Cob(I)yrinate diamide in the cytosol. cob(II)yrinic acid-a,c-diamide:FMN oxidoreductase (EC 1.16.8.1), encoded by ADVE02_v2_10278.
- NADPH + H+ + Precorrin 6A <=> Precorrin 6B + NADP in the cytosol. precorrin-6Y:NADP+ oxidoreductase (EC 1.3.1.54), encoded by ADVE02_v2_13112.
- 2 5-Aminolevulinate => 2 H2O + H+ + Porphobilinogen in the cytosol. 5-aminolevulinate hydro-lyase (adding 5-aminolevulinate and cyclizing; porphobilinogen-forming) (EC 4.2.1.24), encoded by ADVE02_v2_10419.
- H2O + 4 Porphobilinogen => 4 NH3 + Hydroxymethylbilane in the cytosol. porphobilinogen:(4-[2-carboxyethyl]-3-[carboxymethyl]pyrrol-2-yl)methyltransferase (hydrolysing) (EC 4.3.1.8, 2.5.1.61), encoded by ADVE02_v2_13790.
- Hydroxymethylbilane <=> H2O + UroporphyrinogenIII in the cytosol. Hydroxymethylbilane hydro-lyase(cyclizing) (EC 4.2.1.75), encoded by ADVE02_v2_13791.
- 4 H+ + UroporphyrinogenIII <=> 4 CO2 + CoproporphyrinogenIII in the cytosol. Uroporphyrinogen-III carboxy-lyase (EC 4.1.1.37), encoded by ADVE02_v2_12446.
- 2 S-Adenosyl-L-methionine + CoproporphyrinogenIII <=> 2 CO2 + 2 L-Methionine + ProtoporphyrinogenIX + 2 5'-Deoxyadenosine in the cytosol. coproporphyrinogen-III:S-adenosyl-L-methionine oxidoreductase(decarboxylating) (EC 1.3.99.22, 1.3.98.3), encoded by ADVE02_v2_13842.
- 3 O2 + 2 ProtoporphyrinogenIX => 2 Protoporphyrin + 6 H2O in the cytosol. Protoporphyrinogen-IX:oxygen oxidoreductase (EC 1.3.3.4), no gene assigned.
- Protoporphyrin + Fe2+ <=> Heme + 2 H+ in the cytosol. protoheme ferro-lyase (protoporphyrin-forming) (EC 4.99.1.1), encoded by ADVE02_v2_12290.
- H2O + Heme + Farnesyldiphosphate <=> PPi + H+ + hemeO in the cytosol. protoheme IX farnesyltransferase (EC 2.5.1.-), encoded by ADVE02_v2_13024.
- 2 H+ + CoproporphyrinogenIII + O2 => ProtoporphyrinogenIX + 2 H2O + 2 CO2 in the cytosol. Coproporphyrinogen:oxygen oxidoreductase(decarboxylating) (EC 1.3.3.3), no gene assigned.
- 2 H+ + Cobalt-precorrin 8 <=> Cobyrinate in the cytosol. precorrin-8X methylmutase (EC 5.4.99.60, 5.4.1.2), encoded by ADVE02_v2_13115.
- Nicotinate ribonucleotide + Dimethylbenzimidazole <=> H+ + Niacin + alpha-Ribazole 5'-phosphate in the cytosol. Nicotinate-nucleotide:dimethylbenzimidazole phospho-D-ribosyltransferase (EC 2.4.2.21), encoded by ADVE02_v2_10147.
- alpha-Ribazole 5'-phosphate + H2O => Phosphate + alpha-Ribazole in the cytosol. alpha-ribazole 5-phosphate phosphatase (EC 3.1.3.73), no gene assigned.
- 2 H+ + Siroheme <=> Sirohydrochlorin + Fe2+ in the cytosol. S-Adenosyl-L-methionine:uroporphyrin-III C-methyltransferase (EC 4.99.1.4), encoded by ADVE02_v2_10667.
- O2 + 4 H+ + 4 Fe2+ <=> 2 H2O + 4 fe3 in the cytosol. Fe(II):oxygen oxidoreductase (EC 1.16.3.1), encoded by ADVE02_v2_11041.
- NAD + Precorrin 2 => 2 H+ + NADH + Sirohydrochlorin in the cytosol. S-Adenosyl-L-methionine:uroporphyrin-III C-methyltransferase (EC 1.3.1.76), no gene assigned.
- NADH + 2 Vitamin B12r => NAD + 2 Cbl + H+ in the cytosol. cob(I)alamin:NAD+ oxidoreductase (EC 1.16.1.4), no gene assigned.
- ATP + L-Threonine => ADP + H+ + L-Threonine phosphate in the cytosol. ATP:L-threonine O-phosphotransferase (EC 2.7.1.-, 2.7.1.177), no gene assigned.
- H+ + L-Threonine phosphate => CO2 + (R)-1-Aminopropan-2-yl phosphate in the cytosol. L-threonine-O-3-phosphate carboxy-lyase (EC 4.1.1.81), encoded by ADVE02_v2_10144.